A KEGG organism pathway
Organism: Halomonas sp. BDJS001 (Prokaryotes > Bacteria > other Gammaproteobacteria > Halomonas)
Derived from the reference map by orthology, which does not show that the pathway is active here.

[Interactions and regulation (reference wiring, genes placed by orthology)]
* ptsP activates OM794_13260 [fruA] by phosphorylation.
* pfkB is linked to beta-D-Fructose 1,6-bisphosphate (relation type not given).
* N-Acetyl-D-glucosamine is linked to nagE (relation type not given).
* nagE is linked to N-Acetyl-D-glucosamine 6-phosphate (relation type not given).
* ptsP activates OM794_08225 [ptsO] by phosphorylation.
* OM794_08225 [ptsO] activates OM794_08235 [ptsN] by phosphorylation.
* Nitrogen is linked to OM794_08235 [ptsN] (relation type not given).

[Genes]
* nagE (OM794_06110): (GenBank) N-acetylglucosamine-specific PTS transporter subunit IIBC [K02804; EC 2.7.1.193]
* ptsP (OM794_06105): (GenBank) phosphoenolpyruvate--protein phosphotransferase [K23993; EC 2.7.3.9, 2.7.1.202]
* ptsP (OM794_13250): (GenBank) phosphoenolpyruvate--protein phosphotransferase [K23993; EC 2.7.3.9, 2.7.1.202]
* OM794_13260: PTS fructose-like transporter subunit IIB [K02770; EC 2.7.1.202]
* pfkB (OM794_13255): (GenBank) 1-phosphofructokinase [K00882; EC 2.7.1.56]
* ptsP (OM794_07065): (GenBank) phosphoenolpyruvate--protein phosphotransferase [K08484; EC 2.7.3.9]
* OM794_08225: HPr family phosphocarrier protein [K08485]
* OM794_08235: PTS sugar transporter subunit IIA [K02806; EC 2.7.1.-]

Name of this pathway: Phosphotransferase system (PTS) - Halomonas sp. BDJS001
KEGG pathway habd02060
Class: Environmental Information Processing > Membrane transport
